Sphingoglycolipid metabolism in Saccharomyces cerevisiae S288C (part 2 of 2)
Subsystem of The Consensus Genome-Scale Metabolic Model of Yeast (hongzhonglu/digital_cell_course), a genome-scale metabolic model of Saccharomyces cerevisiae S288C. It holds 170 reactions and 6 genes.

86. IPC synthase (PI (1-16:0, 2-16:1) ceramide-2 (C26)), EC 2.-.-.-
   ceramide-2 (C26) [Golgi] + 1-phosphatidyl-1D-myo-inositol (1-16:0, 2-16:1) [Golgi membrane] -> inositol-P-ceramide B (C26) [Golgi] + diglyceride (1-16:0, 2-16:1) [Golgi membrane]
   Genes: KEI1 [YDR367W] and AUR1 [YKL004W]
   Evidence: PMID 18296751, 9092515

87. MIPC synthase, EC 2.-.-.-, 2.4.-.-
   GDP-alpha-D-mannose + inositol-P-ceramide B (C26) -> GDP + H+ + mannosylinositol phosphorylceramide B (C26)  (Golgi)
   Genes: (CSG2 [YBR036C] and CSH1 [YBR161W]) or (CSG2 [YBR036C] and SUR1 [YPL057C])
   Evidence: PMID 12954640, 18296751
   Note: model.S(604,602) curated (PR #222)

88. inositolphosphotransferase (PI (1-16:0, 2-16:1) MIPC-B (C26)), EC 2.-.-.-
   mannosylinositol phosphorylceramide B (C26) [Golgi] + 1-phosphatidyl-1D-myo-inositol (1-16:0, 2-16:1) [Golgi membrane] -> inositol phosphomannosylinositol phosphoceramide B (C26) [Golgi] + diglyceride (1-16:0, 2-16:1) [Golgi membrane]
   Genes: IPT1 [YDR072C]
   Evidence: PMID 18296751, 9368028

89. inositolphosphotransferase (PI (1-16:1, 2-16:1) MIPC-B (C26)), EC 2.-.-.-
   mannosylinositol phosphorylceramide B (C26) [Golgi] + 1-phosphatidyl-1D-myo-inositol (1-16:1, 2-16:1) [Golgi membrane] -> inositol phosphomannosylinositol phosphoceramide B (C26) [Golgi] + diglyceride (1-16:1, 2-16:1) [Golgi membrane]
   Genes: IPT1 [YDR072C]
   Evidence: PMID 18296751, 9368028

90. inositolphosphotransferase (PI (1-18:0, 2-16:1) MIPC-B (C26)), EC 2.-.-.-
   mannosylinositol phosphorylceramide B (C26) [Golgi] + 1-phosphatidyl-1D-myo-inositol (1-18:0, 2-16:1) [Golgi membrane] -> inositol phosphomannosylinositol phosphoceramide B (C26) [Golgi] + diglyceride (1-18:0, 2-16:1) [Golgi membrane]
   Genes: IPT1 [YDR072C]
   Evidence: PMID 18296751, 9368028

91. inositolphosphotransferase (PI (1-18:1, 2-16:1) MIPC-B (C26)), EC 2.-.-.-
   mannosylinositol phosphorylceramide B (C26) [Golgi] + 1-phosphatidyl-1D-myo-inositol (1-18:1, 2-16:1) [Golgi membrane] -> inositol phosphomannosylinositol phosphoceramide B (C26) [Golgi] + diglyceride (1-18:1, 2-16:1) [Golgi membrane]
   Genes: IPT1 [YDR072C]
   Evidence: PMID 18296751, 9368028

92. inositolphosphotransferase (PI (1-16:0, 2-18:1) MIPC-B (C26)), EC 2.-.-.-
   mannosylinositol phosphorylceramide B (C26) [Golgi] + 1-phosphatidyl-1D-myo-inositol (1-16:0, 2-18:1) [Golgi membrane] -> inositol phosphomannosylinositol phosphoceramide B (C26) [Golgi] + diglyceride (1-16:0, 2-18:1) [Golgi membrane]
   Genes: IPT1 [YDR072C]
   Evidence: PMID 18296751, 9368028

93. inositolphosphotransferase (PI (1-16:1, 2-18:1) MIPC-B (C26)), EC 2.-.-.-
   mannosylinositol phosphorylceramide B (C26) [Golgi] + 1-phosphatidyl-1D-myo-inositol (1-16:1, 2-18:1) [Golgi membrane] -> inositol phosphomannosylinositol phosphoceramide B (C26) [Golgi] + diglyceride (1-16:1, 2-18:1) [Golgi membrane]
   Genes: IPT1 [YDR072C]
   Evidence: PMID 18296751, 9368028

94. inositolphosphotransferase (PI (1-18:0, 2-18:1) MIPC-B (C26)), EC 2.-.-.-
   mannosylinositol phosphorylceramide B (C26) [Golgi] + 1-phosphatidyl-1D-myo-inositol (1-18:0, 2-18:1) [Golgi membrane] -> inositol phosphomannosylinositol phosphoceramide B (C26) [Golgi] + diglyceride (1-18:0, 2-18:1) [Golgi membrane]
   Genes: IPT1 [YDR072C]
   Evidence: PMID 18296751, 9368028

95. inositolphosphotransferase (PI (1-18:1, 2-18:1) MIPC-B (C26)), EC 2.-.-.-
   mannosylinositol phosphorylceramide B (C26) [Golgi] + 1-phosphatidyl-1D-myo-inositol (1-18:1, 2-18:1) [Golgi membrane] -> inositol phosphomannosylinositol phosphoceramide B (C26) [Golgi] + diglyceride (1-18:1, 2-18:1) [Golgi membrane]
   Genes: IPT1 [YDR072C]
   Evidence: PMID 18296751, 9368028

96. IPC synthase (PI (1-16:1, 2-16:1) ceramide-2 (C26)), EC 2.-.-.-
   ceramide-2 (C26) [Golgi] + 1-phosphatidyl-1D-myo-inositol (1-16:1, 2-16:1) [Golgi membrane] -> inositol-P-ceramide B (C26) [Golgi] + diglyceride (1-16:1, 2-16:1) [Golgi membrane]
   Genes: KEI1 [YDR367W] and AUR1 [YKL004W]
   Evidence: PMID 18296751, 9092515

97. IPC synthase (PI (1-18:0, 2-16:1) ceramide-2 (C26)), EC 2.-.-.-
   ceramide-2 (C26) [Golgi] + 1-phosphatidyl-1D-myo-inositol (1-18:0, 2-16:1) [Golgi membrane] -> inositol-P-ceramide B (C26) [Golgi] + diglyceride (1-18:0, 2-16:1) [Golgi membrane]
   Genes: KEI1 [YDR367W] and AUR1 [YKL004W]
   Evidence: PMID 18296751, 9092515

98. IPC synthase (PI (1-18:1, 2-16:1) ceramide-2 (C26)), EC 2.-.-.-
   ceramide-2 (C26) [Golgi] + 1-phosphatidyl-1D-myo-inositol (1-18:1, 2-16:1) [Golgi membrane] -> inositol-P-ceramide B (C26) [Golgi] + diglyceride (1-18:1, 2-16:1) [Golgi membrane]
   Genes: KEI1 [YDR367W] and AUR1 [YKL004W]
   Evidence: PMID 18296751, 9092515

99. IPC synthase (PI (1-16:0, 2-18:1) ceramide-2 (C26)), EC 2.-.-.-
   ceramide-2 (C26) [Golgi] + 1-phosphatidyl-1D-myo-inositol (1-16:0, 2-18:1) [Golgi membrane] -> inositol-P-ceramide B (C26) [Golgi] + diglyceride (1-16:0, 2-18:1) [Golgi membrane]
   Genes: KEI1 [YDR367W] and AUR1 [YKL004W]
   Evidence: PMID 18296751, 9092515

100. IPC synthase (PI (1-16:1, 2-18:1) ceramide-2 (C26)), EC 2.-.-.-
   ceramide-2 (C26) [Golgi] + 1-phosphatidyl-1D-myo-inositol (1-16:1, 2-18:1) [Golgi membrane] -> inositol-P-ceramide B (C26) [Golgi] + diglyceride (1-16:1, 2-18:1) [Golgi membrane]
   Genes: KEI1 [YDR367W] and AUR1 [YKL004W]
   Evidence: PMID 18296751, 9092515

101. IPC synthase (PI (1-18:0, 2-18:1) ceramide-2 (C26)), EC 2.-.-.-
   ceramide-2 (C26) [Golgi] + 1-phosphatidyl-1D-myo-inositol (1-18:0, 2-18:1) [Golgi membrane] -> inositol-P-ceramide B (C26) [Golgi] + diglyceride (1-18:0, 2-18:1) [Golgi membrane]
   Genes: KEI1 [YDR367W] and AUR1 [YKL004W]
   Evidence: PMID 18296751, 9092515

102. IPC synthase (PI (1-18:1, 2-18:1) ceramide-2 (C26)), EC 2.-.-.-
   ceramide-2 (C26) [Golgi] + 1-phosphatidyl-1D-myo-inositol (1-18:1, 2-18:1) [Golgi membrane] -> inositol-P-ceramide B (C26) [Golgi] + diglyceride (1-18:1, 2-18:1) [Golgi membrane]
   Genes: KEI1 [YDR367W] and AUR1 [YKL004W]
   Evidence: PMID 18296751, 9092515

103. IPC synthase (PI (1-16:0, 2-16:1) ceramide-3 (C24)), EC 2.-.-.-
   ceramide-3 (C24) [Golgi] + 1-phosphatidyl-1D-myo-inositol (1-16:0, 2-16:1) [Golgi membrane] -> inositol-P-ceramide C (C24) [Golgi] + diglyceride (1-16:0, 2-16:1) [Golgi membrane]
   Genes: KEI1 [YDR367W] and AUR1 [YKL004W]
   Evidence: PMID 18296751, 9092515

104. MIPC synthase, EC 2.-.-.-, 2.4.-.-
   GDP-alpha-D-mannose + inositol-P-ceramide C (C24) -> GDP + H+ + mannosylinositol phosphorylceramide C (C24)  (Golgi)
   Genes: (CSG2 [YBR036C] and CSH1 [YBR161W]) or (CSG2 [YBR036C] and SUR1 [YPL057C])
   Evidence: PMID 12954640, 18296751
   Note: model.S(604,603) curated (PR #222)

105. inositolphosphotransferase (PI (1-16:0, 2-16:1) MIPC-C (C24)), EC 2.-.-.-
   mannosylinositol phosphorylceramide C (C24) [Golgi] + 1-phosphatidyl-1D-myo-inositol (1-16:0, 2-16:1) [Golgi membrane] -> inositol phosphomannosylinositol phosphoceramide C (C24) [Golgi] + diglyceride (1-16:0, 2-16:1) [Golgi membrane]
   Genes: IPT1 [YDR072C]
   Evidence: PMID 18296751, 9368028

106. inositolphosphotransferase (PI (1-16:1, 2-16:1) MIPC-C (C24)), EC 2.-.-.-
   mannosylinositol phosphorylceramide C (C24) [Golgi] + 1-phosphatidyl-1D-myo-inositol (1-16:1, 2-16:1) [Golgi membrane] -> inositol phosphomannosylinositol phosphoceramide C (C24) [Golgi] + diglyceride (1-16:1, 2-16:1) [Golgi membrane]
   Genes: IPT1 [YDR072C]
   Evidence: PMID 18296751, 9368028

107. inositolphosphotransferase (PI (1-18:0, 2-16:1) MIPC-C (C24)), EC 2.-.-.-
   mannosylinositol phosphorylceramide C (C24) [Golgi] + 1-phosphatidyl-1D-myo-inositol (1-18:0, 2-16:1) [Golgi membrane] -> inositol phosphomannosylinositol phosphoceramide C (C24) [Golgi] + diglyceride (1-18:0, 2-16:1) [Golgi membrane]
   Genes: IPT1 [YDR072C]
   Evidence: PMID 18296751, 9368028

108. inositolphosphotransferase (PI (1-18:1, 2-16:1) MIPC-C (C24)), EC 2.-.-.-
   mannosylinositol phosphorylceramide C (C24) [Golgi] + 1-phosphatidyl-1D-myo-inositol (1-18:1, 2-16:1) [Golgi membrane] -> inositol phosphomannosylinositol phosphoceramide C (C24) [Golgi] + diglyceride (1-18:1, 2-16:1) [Golgi membrane]
   Genes: IPT1 [YDR072C]
   Evidence: PMID 18296751, 9368028

109. inositolphosphotransferase (PI (1-16:0, 2-18:1) MIPC-C (C24)), EC 2.-.-.-
   mannosylinositol phosphorylceramide C (C24) [Golgi] + 1-phosphatidyl-1D-myo-inositol (1-16:0, 2-18:1) [Golgi membrane] -> inositol phosphomannosylinositol phosphoceramide C (C24) [Golgi] + diglyceride (1-16:0, 2-18:1) [Golgi membrane]
   Genes: IPT1 [YDR072C]
   Evidence: PMID 18296751, 9368028

110. inositolphosphotransferase (PI (1-16:1, 2-18:1) MIPC-C (C24)), EC 2.-.-.-
   mannosylinositol phosphorylceramide C (C24) [Golgi] + 1-phosphatidyl-1D-myo-inositol (1-16:1, 2-18:1) [Golgi membrane] -> inositol phosphomannosylinositol phosphoceramide C (C24) [Golgi] + diglyceride (1-16:1, 2-18:1) [Golgi membrane]
   Genes: IPT1 [YDR072C]
   Evidence: PMID 18296751, 9368028

111. inositolphosphotransferase (PI (1-18:0, 2-18:1) MIPC-C (C24)), EC 2.-.-.-
   mannosylinositol phosphorylceramide C (C24) [Golgi] + 1-phosphatidyl-1D-myo-inositol (1-18:0, 2-18:1) [Golgi membrane] -> inositol phosphomannosylinositol phosphoceramide C (C24) [Golgi] + diglyceride (1-18:0, 2-18:1) [Golgi membrane]
   Genes: IPT1 [YDR072C]
   Evidence: PMID 18296751, 9368028

112. inositolphosphotransferase (PI (1-18:1, 2-18:1) MIPC-C (C24)), EC 2.-.-.-
   mannosylinositol phosphorylceramide C (C24) [Golgi] + 1-phosphatidyl-1D-myo-inositol (1-18:1, 2-18:1) [Golgi membrane] -> inositol phosphomannosylinositol phosphoceramide C (C24) [Golgi] + diglyceride (1-18:1, 2-18:1) [Golgi membrane]
   Genes: IPT1 [YDR072C]
   Evidence: PMID 18296751, 9368028

113. IPC synthase (PI (1-16:1, 2-16:1) ceramide-3 (C24)), EC 2.-.-.-
   ceramide-3 (C24) [Golgi] + 1-phosphatidyl-1D-myo-inositol (1-16:1, 2-16:1) [Golgi membrane] -> inositol-P-ceramide C (C24) [Golgi] + diglyceride (1-16:1, 2-16:1) [Golgi membrane]
   Genes: KEI1 [YDR367W] and AUR1 [YKL004W]
   Evidence: PMID 18296751, 9092515

114. IPC synthase (PI (1-18:0, 2-16:1) ceramide-3 (C24)), EC 2.-.-.-
   ceramide-3 (C24) [Golgi] + 1-phosphatidyl-1D-myo-inositol (1-18:0, 2-16:1) [Golgi membrane] -> inositol-P-ceramide C (C24) [Golgi] + diglyceride (1-18:0, 2-16:1) [Golgi membrane]
   Genes: KEI1 [YDR367W] and AUR1 [YKL004W]
   Evidence: PMID 18296751, 9092515

115. IPC synthase (PI (1-18:1, 2-16:1) ceramide-3 (C24)), EC 2.-.-.-
   ceramide-3 (C24) [Golgi] + 1-phosphatidyl-1D-myo-inositol (1-18:1, 2-16:1) [Golgi membrane] -> inositol-P-ceramide C (C24) [Golgi] + diglyceride (1-18:1, 2-16:1) [Golgi membrane]
   Genes: KEI1 [YDR367W] and AUR1 [YKL004W]
   Evidence: PMID 18296751, 9092515

116. IPC synthase (PI (1-16:0, 2-18:1) ceramide-3 (C24)), EC 2.-.-.-
   ceramide-3 (C24) [Golgi] + 1-phosphatidyl-1D-myo-inositol (1-16:0, 2-18:1) [Golgi membrane] -> inositol-P-ceramide C (C24) [Golgi] + diglyceride (1-16:0, 2-18:1) [Golgi membrane]
   Genes: KEI1 [YDR367W] and AUR1 [YKL004W]
   Evidence: PMID 18296751, 9092515

117. IPC synthase (PI (1-16:1, 2-18:1) ceramide-3 (C24)), EC 2.-.-.-
   ceramide-3 (C24) [Golgi] + 1-phosphatidyl-1D-myo-inositol (1-16:1, 2-18:1) [Golgi membrane] -> inositol-P-ceramide C (C24) [Golgi] + diglyceride (1-16:1, 2-18:1) [Golgi membrane]
   Genes: KEI1 [YDR367W] and AUR1 [YKL004W]
   Evidence: PMID 18296751, 9092515

118. IPC synthase (PI (1-18:0, 2-18:1) ceramide-3 (C24)), EC 2.-.-.-
   ceramide-3 (C24) [Golgi] + 1-phosphatidyl-1D-myo-inositol (1-18:0, 2-18:1) [Golgi membrane] -> inositol-P-ceramide C (C24) [Golgi] + diglyceride (1-18:0, 2-18:1) [Golgi membrane]
   Genes: KEI1 [YDR367W] and AUR1 [YKL004W]
   Evidence: PMID 18296751, 9092515

119. IPC synthase (PI (1-18:1, 2-18:1) ceramide-3 (C24)), EC 2.-.-.-
   ceramide-3 (C24) [Golgi] + 1-phosphatidyl-1D-myo-inositol (1-18:1, 2-18:1) [Golgi membrane] -> inositol-P-ceramide C (C24) [Golgi] + diglyceride (1-18:1, 2-18:1) [Golgi membrane]
   Genes: KEI1 [YDR367W] and AUR1 [YKL004W]
   Evidence: PMID 18296751, 9092515

120. IPC synthase (PI (1-16:0, 2-16:1) ceramide-3 (C26)), EC 2.-.-.-
   ceramide-3 (C26) [Golgi] + 1-phosphatidyl-1D-myo-inositol (1-16:0, 2-16:1) [Golgi membrane] -> inositol-P-ceramide C (C26) [Golgi] + diglyceride (1-16:0, 2-16:1) [Golgi membrane]
   Genes: KEI1 [YDR367W] and AUR1 [YKL004W]
   Evidence: PMID 18296751, 9092515

121. MIPC synthase, EC 2.-.-.-, 2.4.-.-
   GDP-alpha-D-mannose + inositol-P-ceramide C (C26) -> GDP + H+ + mannosylinositol phosphorylceramide C (C26)  (Golgi)
   Genes: (CSG2 [YBR036C] and CSH1 [YBR161W]) or (CSG2 [YBR036C] and SUR1 [YPL057C])
   Evidence: PMID 12954640, 18296751
   Note: model.S(604,604) curated (PR #222)

122. inositolphosphotransferase (PI (1-16:0, 2-16:1) MIPC-C (C26)), EC 2.-.-.-
   mannosylinositol phosphorylceramide C (C26) [Golgi] + 1-phosphatidyl-1D-myo-inositol (1-16:0, 2-16:1) [Golgi membrane] -> inositol phosphomannosylinositol phosphoceramide C (C26) [Golgi] + diglyceride (1-16:0, 2-16:1) [Golgi membrane]
   Genes: IPT1 [YDR072C]
   Evidence: PMID 18296751, 9368028

123. inositolphosphotransferase (PI (1-16:1, 2-16:1) MIPC-C (C26)), EC 2.-.-.-
   mannosylinositol phosphorylceramide C (C26) [Golgi] + 1-phosphatidyl-1D-myo-inositol (1-16:1, 2-16:1) [Golgi membrane] -> inositol phosphomannosylinositol phosphoceramide C (C26) [Golgi] + diglyceride (1-16:1, 2-16:1) [Golgi membrane]
   Genes: IPT1 [YDR072C]
   Evidence: PMID 18296751, 9368028

124. inositolphosphotransferase (PI (1-18:0, 2-16:1) MIPC-C (C26)), EC 2.-.-.-
   mannosylinositol phosphorylceramide C (C26) [Golgi] + 1-phosphatidyl-1D-myo-inositol (1-18:0, 2-16:1) [Golgi membrane] -> inositol phosphomannosylinositol phosphoceramide C (C26) [Golgi] + diglyceride (1-18:0, 2-16:1) [Golgi membrane]
   Genes: IPT1 [YDR072C]
   Evidence: PMID 18296751, 9368028

125. inositolphosphotransferase (PI (1-18:1, 2-16:1) MIPC-C (C26)), EC 2.-.-.-
   mannosylinositol phosphorylceramide C (C26) [Golgi] + 1-phosphatidyl-1D-myo-inositol (1-18:1, 2-16:1) [Golgi membrane] -> inositol phosphomannosylinositol phosphoceramide C (C26) [Golgi] + diglyceride (1-18:1, 2-16:1) [Golgi membrane]
   Genes: IPT1 [YDR072C]
   Evidence: PMID 18296751, 9368028

126. inositolphosphotransferase (PI (1-16:0, 2-18:1) MIPC-C (C26)), EC 2.-.-.-
   mannosylinositol phosphorylceramide C (C26) [Golgi] + 1-phosphatidyl-1D-myo-inositol (1-16:0, 2-18:1) [Golgi membrane] -> inositol phosphomannosylinositol phosphoceramide C (C26) [Golgi] + diglyceride (1-16:0, 2-18:1) [Golgi membrane]
   Genes: IPT1 [YDR072C]
   Evidence: PMID 18296751, 9368028

127. inositolphosphotransferase (PI (1-16:1, 2-18:1) MIPC-C (C26)), EC 2.-.-.-
   mannosylinositol phosphorylceramide C (C26) [Golgi] + 1-phosphatidyl-1D-myo-inositol (1-16:1, 2-18:1) [Golgi membrane] -> inositol phosphomannosylinositol phosphoceramide C (C26) [Golgi] + diglyceride (1-16:1, 2-18:1) [Golgi membrane]
   Genes: IPT1 [YDR072C]
   Evidence: PMID 18296751, 9368028

128. inositolphosphotransferase (PI (1-18:0, 2-18:1) MIPC-C (C26)), EC 2.-.-.-
   mannosylinositol phosphorylceramide C (C26) [Golgi] + 1-phosphatidyl-1D-myo-inositol (1-18:0, 2-18:1) [Golgi membrane] -> inositol phosphomannosylinositol phosphoceramide C (C26) [Golgi] + diglyceride (1-18:0, 2-18:1) [Golgi membrane]
   Genes: IPT1 [YDR072C]
   Evidence: PMID 18296751, 9368028

129. inositolphosphotransferase (PI (1-18:1, 2-18:1) MIPC-C (C26)), EC 2.-.-.-
   mannosylinositol phosphorylceramide C (C26) [Golgi] + 1-phosphatidyl-1D-myo-inositol (1-18:1, 2-18:1) [Golgi membrane] -> inositol phosphomannosylinositol phosphoceramide C (C26) [Golgi] + diglyceride (1-18:1, 2-18:1) [Golgi membrane]
   Genes: IPT1 [YDR072C]
   Evidence: PMID 18296751, 9368028

130. IPC synthase (PI (1-16:1, 2-16:1) ceramide-3 (C26)), EC 2.-.-.-
   ceramide-3 (C26) [Golgi] + 1-phosphatidyl-1D-myo-inositol (1-16:1, 2-16:1) [Golgi membrane] -> inositol-P-ceramide C (C26) [Golgi] + diglyceride (1-16:1, 2-16:1) [Golgi membrane]
   Genes: KEI1 [YDR367W] and AUR1 [YKL004W]
   Evidence: PMID 18296751, 9092515

131. IPC synthase (PI (1-18:0, 2-16:1) ceramide-3 (C26)), EC 2.-.-.-
   ceramide-3 (C26) [Golgi] + 1-phosphatidyl-1D-myo-inositol (1-18:0, 2-16:1) [Golgi membrane] -> inositol-P-ceramide C (C26) [Golgi] + diglyceride (1-18:0, 2-16:1) [Golgi membrane]
   Genes: KEI1 [YDR367W] and AUR1 [YKL004W]
   Evidence: PMID 18296751, 9092515

132. IPC synthase (PI (1-18:1, 2-16:1) ceramide-3 (C26)), EC 2.-.-.-
   ceramide-3 (C26) [Golgi] + 1-phosphatidyl-1D-myo-inositol (1-18:1, 2-16:1) [Golgi membrane] -> inositol-P-ceramide C (C26) [Golgi] + diglyceride (1-18:1, 2-16:1) [Golgi membrane]
   Genes: KEI1 [YDR367W] and AUR1 [YKL004W]
   Evidence: PMID 18296751, 9092515

133. IPC synthase (PI (1-16:0, 2-18:1) ceramide-3 (C26)), EC 2.-.-.-
   ceramide-3 (C26) [Golgi] + 1-phosphatidyl-1D-myo-inositol (1-16:0, 2-18:1) [Golgi membrane] -> inositol-P-ceramide C (C26) [Golgi] + diglyceride (1-16:0, 2-18:1) [Golgi membrane]
   Genes: KEI1 [YDR367W] and AUR1 [YKL004W]
   Evidence: PMID 18296751, 9092515

134. IPC synthase (PI (1-16:1, 2-18:1) ceramide-3 (C26)), EC 2.-.-.-
   ceramide-3 (C26) [Golgi] + 1-phosphatidyl-1D-myo-inositol (1-16:1, 2-18:1) [Golgi membrane] -> inositol-P-ceramide C (C26) [Golgi] + diglyceride (1-16:1, 2-18:1) [Golgi membrane]
   Genes: KEI1 [YDR367W] and AUR1 [YKL004W]
   Evidence: PMID 18296751, 9092515

135. IPC synthase (PI (1-18:0, 2-18:1) ceramide-3 (C26)), EC 2.-.-.-
   ceramide-3 (C26) [Golgi] + 1-phosphatidyl-1D-myo-inositol (1-18:0, 2-18:1) [Golgi membrane] -> inositol-P-ceramide C (C26) [Golgi] + diglyceride (1-18:0, 2-18:1) [Golgi membrane]
   Genes: KEI1 [YDR367W] and AUR1 [YKL004W]
   Evidence: PMID 18296751, 9092515

136. IPC synthase (PI (1-18:1, 2-18:1) ceramide-3 (C26)), EC 2.-.-.-
   ceramide-3 (C26) [Golgi] + 1-phosphatidyl-1D-myo-inositol (1-18:1, 2-18:1) [Golgi membrane] -> inositol-P-ceramide C (C26) [Golgi] + diglyceride (1-18:1, 2-18:1) [Golgi membrane]
   Genes: KEI1 [YDR367W] and AUR1 [YKL004W]
   Evidence: PMID 18296751, 9092515

137. IPC synthase (PI (1-16:0, 2-16:1) ceramide-4 (C24)), EC 2.-.-.-
   ceramide-4 (C24) [Golgi] + 1-phosphatidyl-1D-myo-inositol (1-16:0, 2-16:1) [Golgi membrane] -> inositol-P-ceramide D (C24) [Golgi] + diglyceride (1-16:0, 2-16:1) [Golgi membrane]
   Genes: KEI1 [YDR367W] and AUR1 [YKL004W]
   Evidence: PMID 18296751, 9092515

138. MIPC synthase, EC 2.-.-.-, 2.4.-.-
   GDP-alpha-D-mannose + inositol-P-ceramide D (C24) -> GDP + H+ + mannosylinositol phosphorylceramide D (C24)  (Golgi)
   Genes: (CSG2 [YBR036C] and CSH1 [YBR161W]) or (CSG2 [YBR036C] and SUR1 [YPL057C])
   Evidence: PMID 12954640, 18296751
   Note: model.S(604,605) curated (PR #222)

139. inositolphosphotransferase (PI (1-16:0, 2-16:1) MIPC-D (C24)), EC 2.-.-.-
   mannosylinositol phosphorylceramide D (C24) [Golgi] + 1-phosphatidyl-1D-myo-inositol (1-16:0, 2-16:1) [Golgi membrane] -> inositol phosphomannosylinositol phosphoceramide D (C24) [Golgi] + diglyceride (1-16:0, 2-16:1) [Golgi membrane]
   Genes: IPT1 [YDR072C]
   Evidence: PMID 18296751, 9368028

140. inositolphosphotransferase (PI (1-16:1, 2-16:1) MIPC-D (C24)), EC 2.-.-.-
   mannosylinositol phosphorylceramide D (C24) [Golgi] + 1-phosphatidyl-1D-myo-inositol (1-16:1, 2-16:1) [Golgi membrane] -> inositol phosphomannosylinositol phosphoceramide D (C24) [Golgi] + diglyceride (1-16:1, 2-16:1) [Golgi membrane]
   Genes: IPT1 [YDR072C]
   Evidence: PMID 18296751, 9368028

141. inositolphosphotransferase (PI (1-18:0, 2-16:1) MIPC-D (C24)), EC 2.-.-.-
   mannosylinositol phosphorylceramide D (C24) [Golgi] + 1-phosphatidyl-1D-myo-inositol (1-18:0, 2-16:1) [Golgi membrane] -> inositol phosphomannosylinositol phosphoceramide D (C24) [Golgi] + diglyceride (1-18:0, 2-16:1) [Golgi membrane]
   Genes: IPT1 [YDR072C]
   Evidence: PMID 18296751, 9368028

142. inositolphosphotransferase (PI (1-18:1, 2-16:1) MIPC-D (C24)), EC 2.-.-.-
   mannosylinositol phosphorylceramide D (C24) [Golgi] + 1-phosphatidyl-1D-myo-inositol (1-18:1, 2-16:1) [Golgi membrane] -> inositol phosphomannosylinositol phosphoceramide D (C24) [Golgi] + diglyceride (1-18:1, 2-16:1) [Golgi membrane]
   Genes: IPT1 [YDR072C]
   Evidence: PMID 18296751, 9368028

143. inositolphosphotransferase (PI (1-16:0, 2-18:1) MIPC-D (C24)), EC 2.-.-.-
   mannosylinositol phosphorylceramide D (C24) [Golgi] + 1-phosphatidyl-1D-myo-inositol (1-16:0, 2-18:1) [Golgi membrane] -> inositol phosphomannosylinositol phosphoceramide D (C24) [Golgi] + diglyceride (1-16:0, 2-18:1) [Golgi membrane]
   Genes: IPT1 [YDR072C]
   Evidence: PMID 18296751, 9368028

144. inositolphosphotransferase (PI (1-16:1, 2-18:1) MIPC-D (C24)), EC 2.-.-.-
   mannosylinositol phosphorylceramide D (C24) [Golgi] + 1-phosphatidyl-1D-myo-inositol (1-16:1, 2-18:1) [Golgi membrane] -> inositol phosphomannosylinositol phosphoceramide D (C24) [Golgi] + diglyceride (1-16:1, 2-18:1) [Golgi membrane]
   Genes: IPT1 [YDR072C]
   Evidence: PMID 18296751, 9368028

145. inositolphosphotransferase (PI (1-18:0, 2-18:1) MIPC-D (C24)), EC 2.-.-.-
   mannosylinositol phosphorylceramide D (C24) [Golgi] + 1-phosphatidyl-1D-myo-inositol (1-18:0, 2-18:1) [Golgi membrane] -> inositol phosphomannosylinositol phosphoceramide D (C24) [Golgi] + diglyceride (1-18:0, 2-18:1) [Golgi membrane]
   Genes: IPT1 [YDR072C]
   Evidence: PMID 18296751, 9368028

146. inositolphosphotransferase (PI (1-18:1, 2-18:1) MIPC-D (C24)), EC 2.-.-.-
   mannosylinositol phosphorylceramide D (C24) [Golgi] + 1-phosphatidyl-1D-myo-inositol (1-18:1, 2-18:1) [Golgi membrane] -> inositol phosphomannosylinositol phosphoceramide D (C24) [Golgi] + diglyceride (1-18:1, 2-18:1) [Golgi membrane]
   Genes: IPT1 [YDR072C]
   Evidence: PMID 18296751, 9368028

147. IPC synthase (PI (1-16:1, 2-16:1) ceramide-4 (C24)), EC 2.-.-.-
   ceramide-4 (C24) [Golgi] + 1-phosphatidyl-1D-myo-inositol (1-16:1, 2-16:1) [Golgi membrane] -> inositol-P-ceramide D (C24) [Golgi] + diglyceride (1-16:1, 2-16:1) [Golgi membrane]
   Genes: KEI1 [YDR367W] and AUR1 [YKL004W]
   Evidence: PMID 18296751, 9092515

148. IPC synthase (PI (1-18:0, 2-16:1) ceramide-4 (C24)), EC 2.-.-.-
   ceramide-4 (C24) [Golgi] + 1-phosphatidyl-1D-myo-inositol (1-18:0, 2-16:1) [Golgi membrane] -> inositol-P-ceramide D (C24) [Golgi] + diglyceride (1-18:0, 2-16:1) [Golgi membrane]
   Genes: KEI1 [YDR367W] and AUR1 [YKL004W]
   Evidence: PMID 18296751, 9092515

149. IPC synthase (PI (1-18:1, 2-16:1) ceramide-4 (C24)), EC 2.-.-.-
   ceramide-4 (C24) [Golgi] + 1-phosphatidyl-1D-myo-inositol (1-18:1, 2-16:1) [Golgi membrane] -> inositol-P-ceramide D (C24) [Golgi] + diglyceride (1-18:1, 2-16:1) [Golgi membrane]
   Genes: KEI1 [YDR367W] and AUR1 [YKL004W]
   Evidence: PMID 18296751, 9092515

150. IPC synthase (PI (1-16:0, 2-18:1) ceramide-4 (C24)), EC 2.-.-.-
   ceramide-4 (C24) [Golgi] + 1-phosphatidyl-1D-myo-inositol (1-16:0, 2-18:1) [Golgi membrane] -> inositol-P-ceramide D (C24) [Golgi] + diglyceride (1-16:0, 2-18:1) [Golgi membrane]
   Genes: KEI1 [YDR367W] and AUR1 [YKL004W]
   Evidence: PMID 18296751, 9092515

151. IPC synthase (PI (1-16:1, 2-18:1) ceramide-4 (C24)), EC 2.-.-.-
   ceramide-4 (C24) [Golgi] + 1-phosphatidyl-1D-myo-inositol (1-16:1, 2-18:1) [Golgi membrane] -> inositol-P-ceramide D (C24) [Golgi] + diglyceride (1-16:1, 2-18:1) [Golgi membrane]
   Genes: KEI1 [YDR367W] and AUR1 [YKL004W]
   Evidence: PMID 18296751, 9092515

152. IPC synthase (PI (1-18:0, 2-18:1) ceramide-4 (C24)), EC 2.-.-.-
   ceramide-4 (C24) [Golgi] + 1-phosphatidyl-1D-myo-inositol (1-18:0, 2-18:1) [Golgi membrane] -> inositol-P-ceramide D (C24) [Golgi] + diglyceride (1-18:0, 2-18:1) [Golgi membrane]
   Genes: KEI1 [YDR367W] and AUR1 [YKL004W]
   Evidence: PMID 18296751, 9092515

153. IPC synthase (PI (1-18:1, 2-18:1) ceramide-4 (C24)), EC 2.-.-.-
   ceramide-4 (C24) [Golgi] + 1-phosphatidyl-1D-myo-inositol (1-18:1, 2-18:1) [Golgi membrane] -> inositol-P-ceramide D (C24) [Golgi] + diglyceride (1-18:1, 2-18:1) [Golgi membrane]
   Genes: KEI1 [YDR367W] and AUR1 [YKL004W]
   Evidence: PMID 18296751, 9092515

154. IPC synthase (PI (1-16:0, 2-16:1) ceramide-4 (C26)), EC 2.-.-.-
   ceramide-4 (C26) [Golgi] + 1-phosphatidyl-1D-myo-inositol (1-16:0, 2-16:1) [Golgi membrane] -> inositol-P-ceramide D (C26) [Golgi] + diglyceride (1-16:0, 2-16:1) [Golgi membrane]
   Genes: KEI1 [YDR367W] and AUR1 [YKL004W]
   Evidence: PMID 18296751, 9092515

155. MIPC synthase, EC 2.-.-.-, 2.4.-.-
   GDP-alpha-D-mannose + inositol-P-ceramide D (C26) -> GDP + H+ + mannosylinositol phosphorylceramide D (C26)  (Golgi)
   Genes: (CSG2 [YBR036C] and CSH1 [YBR161W]) or (CSG2 [YBR036C] and SUR1 [YPL057C])
   Evidence: PMID 12954640, 18296751
   Note: model.S(604,606) curated (PR #222)

156. inositolphosphotransferase (PI (1-16:0, 2-16:1) MIPC-D (C26)), EC 2.-.-.-
   mannosylinositol phosphorylceramide D (C26) [Golgi] + 1-phosphatidyl-1D-myo-inositol (1-16:0, 2-16:1) [Golgi membrane] -> inositol phosphomannosylinositol phosphoceramide D (C26) [Golgi] + diglyceride (1-16:0, 2-16:1) [Golgi membrane]
   Genes: IPT1 [YDR072C]
   Evidence: PMID 18296751, 9368028

157. inositolphosphotransferase (PI (1-16:1, 2-16:1) MIPC-D (C26)), EC 2.-.-.-
   mannosylinositol phosphorylceramide D (C26) [Golgi] + 1-phosphatidyl-1D-myo-inositol (1-16:1, 2-16:1) [Golgi membrane] -> inositol phosphomannosylinositol phosphoceramide D (C26) [Golgi] + diglyceride (1-16:1, 2-16:1) [Golgi membrane]
   Genes: IPT1 [YDR072C]
   Evidence: PMID 18296751, 9368028

158. inositolphosphotransferase (PI (1-18:0, 2-16:1) MIPC-D (C26)), EC 2.-.-.-
   mannosylinositol phosphorylceramide D (C26) [Golgi] + 1-phosphatidyl-1D-myo-inositol (1-18:0, 2-16:1) [Golgi membrane] -> inositol phosphomannosylinositol phosphoceramide D (C26) [Golgi] + diglyceride (1-18:0, 2-16:1) [Golgi membrane]
   Genes: IPT1 [YDR072C]
   Evidence: PMID 18296751, 9368028

159. inositolphosphotransferase (PI (1-18:1, 2-16:1) MIPC-D (C26)), EC 2.-.-.-
   mannosylinositol phosphorylceramide D (C26) [Golgi] + 1-phosphatidyl-1D-myo-inositol (1-18:1, 2-16:1) [Golgi membrane] -> inositol phosphomannosylinositol phosphoceramide D (C26) [Golgi] + diglyceride (1-18:1, 2-16:1) [Golgi membrane]
   Genes: IPT1 [YDR072C]
   Evidence: PMID 18296751, 9368028

160. inositolphosphotransferase (PI (1-16:0, 2-18:1) MIPC-D (C26)), EC 2.-.-.-
   mannosylinositol phosphorylceramide D (C26) [Golgi] + 1-phosphatidyl-1D-myo-inositol (1-16:0, 2-18:1) [Golgi membrane] -> inositol phosphomannosylinositol phosphoceramide D (C26) [Golgi] + diglyceride (1-16:0, 2-18:1) [Golgi membrane]
   Genes: IPT1 [YDR072C]
   Evidence: PMID 18296751, 9368028

161. inositolphosphotransferase (PI (1-16:1, 2-18:1) MIPC-D (C26)), EC 2.-.-.-
   mannosylinositol phosphorylceramide D (C26) [Golgi] + 1-phosphatidyl-1D-myo-inositol (1-16:1, 2-18:1) [Golgi membrane] -> inositol phosphomannosylinositol phosphoceramide D (C26) [Golgi] + diglyceride (1-16:1, 2-18:1) [Golgi membrane]
   Genes: IPT1 [YDR072C]
   Evidence: PMID 18296751, 9368028

162. inositolphosphotransferase (PI (1-18:0, 2-18:1) MIPC-D (C26)), EC 2.-.-.-
   mannosylinositol phosphorylceramide D (C26) [Golgi] + 1-phosphatidyl-1D-myo-inositol (1-18:0, 2-18:1) [Golgi membrane] -> inositol phosphomannosylinositol phosphoceramide D (C26) [Golgi] + diglyceride (1-18:0, 2-18:1) [Golgi membrane]
   Genes: IPT1 [YDR072C]
   Evidence: PMID 18296751, 9368028

163. inositolphosphotransferase (PI (1-18:1, 2-18:1) MIPC-D (C26)), EC 2.-.-.-
   mannosylinositol phosphorylceramide D (C26) [Golgi] + 1-phosphatidyl-1D-myo-inositol (1-18:1, 2-18:1) [Golgi membrane] -> inositol phosphomannosylinositol phosphoceramide D (C26) [Golgi] + diglyceride (1-18:1, 2-18:1) [Golgi membrane]
   Genes: IPT1 [YDR072C]
   Evidence: PMID 18296751, 9368028

164. IPC synthase (PI (1-16:1, 2-16:1) ceramide-4 (C26)), EC 2.-.-.-
   ceramide-4 (C26) [Golgi] + 1-phosphatidyl-1D-myo-inositol (1-16:1, 2-16:1) [Golgi membrane] -> inositol-P-ceramide D (C26) [Golgi] + diglyceride (1-16:1, 2-16:1) [Golgi membrane]
   Genes: KEI1 [YDR367W] and AUR1 [YKL004W]
   Evidence: PMID 18296751, 9092515

165. IPC synthase (PI (1-18:0, 2-16:1) ceramide-4 (C26)), EC 2.-.-.-
   ceramide-4 (C26) [Golgi] + 1-phosphatidyl-1D-myo-inositol (1-18:0, 2-16:1) [Golgi membrane] -> inositol-P-ceramide D (C26) [Golgi] + diglyceride (1-18:0, 2-16:1) [Golgi membrane]
   Genes: KEI1 [YDR367W] and AUR1 [YKL004W]
   Evidence: PMID 18296751, 9092515

166. IPC synthase (PI (1-18:1, 2-16:1) ceramide-4 (C26)), EC 2.-.-.-
   ceramide-4 (C26) [Golgi] + 1-phosphatidyl-1D-myo-inositol (1-18:1, 2-16:1) [Golgi membrane] -> inositol-P-ceramide D (C26) [Golgi] + diglyceride (1-18:1, 2-16:1) [Golgi membrane]
   Genes: KEI1 [YDR367W] and AUR1 [YKL004W]
   Evidence: PMID 18296751, 9092515

167. IPC synthase (PI (1-16:0, 2-18:1) ceramide-4 (C26)), EC 2.-.-.-
   ceramide-4 (C26) [Golgi] + 1-phosphatidyl-1D-myo-inositol (1-16:0, 2-18:1) [Golgi membrane] -> inositol-P-ceramide D (C26) [Golgi] + diglyceride (1-16:0, 2-18:1) [Golgi membrane]
   Genes: KEI1 [YDR367W] and AUR1 [YKL004W]
   Evidence: PMID 18296751, 9092515

168. IPC synthase (PI (1-16:1, 2-18:1) ceramide-4 (C26)), EC 2.-.-.-
   ceramide-4 (C26) [Golgi] + 1-phosphatidyl-1D-myo-inositol (1-16:1, 2-18:1) [Golgi membrane] -> inositol-P-ceramide D (C26) [Golgi] + diglyceride (1-16:1, 2-18:1) [Golgi membrane]
   Genes: KEI1 [YDR367W] and AUR1 [YKL004W]
   Evidence: PMID 18296751, 9092515

169. IPC synthase (PI (1-18:0, 2-18:1) ceramide-4 (C26)), EC 2.-.-.-
   ceramide-4 (C26) [Golgi] + 1-phosphatidyl-1D-myo-inositol (1-18:0, 2-18:1) [Golgi membrane] -> inositol-P-ceramide D (C26) [Golgi] + diglyceride (1-18:0, 2-18:1) [Golgi membrane]
   Genes: KEI1 [YDR367W] and AUR1 [YKL004W]
   Evidence: PMID 18296751, 9092515

170. IPC synthase (PI (1-18:1, 2-18:1) ceramide-4 (C26)), EC 2.-.-.-
   ceramide-4 (C26) [Golgi] + 1-phosphatidyl-1D-myo-inositol (1-18:1, 2-18:1) [Golgi membrane] -> inositol-P-ceramide D (C26) [Golgi] + diglyceride (1-18:1, 2-18:1) [Golgi membrane]
   Genes: KEI1 [YDR367W] and AUR1 [YKL004W]
   Evidence: PMID 18296751, 9092515